AGORA2 Escherichia coli KTE81: NAD metabolism
Organism: Escherichia coli KTE81
19 reactions and 26 genes.

1. L-aspartate oxidase, EC 1.4.3.16
   L-aspartate + H2O + O2 -> Hydrogen peroxide + Ammonium + Oxaloacetate  (cytosol)
   Genes: WP_001094491.1 or A1UY_RS06395

2. L-aspartate oxidase, EC 1.4.3.16
   L-aspartate + Fumarate -> H+ + Iminoaspartate + Succinate  (cytosol)

3. quinolinate synthase, EC 4.1.99.-
   Dihydroxyacetone phosphate + Iminoaspartate -> 2 H2O + phosphate + quinolinate(2-)  (cytosol)
   Genes: 1182688.3.1394.peg

4. Nicotinate-Nucleotide Diphosphorylase (Carboxylating), EC 2.4.2.19
   2 H+ + 5-Phospho-alpha-D-ribose 1-diphosphate + quinolinate(2-) -> CO2 + Nicotinate D-ribonucleotide + Diphosphate  (cytosol)
   Genes: 1182688.3.780.peg

5. Nicotinate-Nucleotide Adenylyltransferase, EC 2.7.7.1, 2.7.7.18
   ATP + H+ + Nicotinate D-ribonucleotide -> Deamino-NAD+ + Diphosphate  (cytosol)
   Genes: 1182688.3.1298_4.peg

6. NAD synthase (nh3), EC 6.3.1.5, 6.3.5.1
   ATP + Deamino-NAD+ + Ammonium -> AMP + H+ + NAD+ + Diphosphate  (cytosol)
   Genes: 1182688.3.2363.peg

7. NAD Synthase (Glutamine-Hydrolysing), EC 6.3.5.1
   ATP + Deamino-NAD+ + L-glutamine + H2O -> AMP + L-glutamate + H+ + NAD+ + Diphosphate  (cytosol)
   Genes: WP_000970102.1

8. Nicotinate-nucleotide dimethylbenzimidazole phosphoribosyltransferase, EC 2.4.2.21
   5,6-Dimethylbenzimidazole + Nicotinate D-ribonucleotide -> N1-(5-Phospho-alpha-D-ribosyl)-5,6-dimethylbenzimidazole + H+ + Nicotinate  (cytosol)
   Genes: WP_001193781.1 or A1UY_RS09170

9. NAPRTase, EC 2.4.2.11
   H+ + Nicotinate + 5-Phospho-alpha-D-ribose 1-diphosphate -> Nicotinate D-ribonucleotide + Diphosphate  (cytosol)
   Genes: A1UY_RS14160 or WP_001307697.1

10. Nicotinate D-Ribonucleotide Phosphohydrolase, EC 3.1.3.-, 3.1.3.5
   H2O + Nicotinate D-ribonucleotide -> Nicotinate D-ribonucleoside + phosphate  (cytosol)
   Genes: A1UY_RS16195

11. nucleotide phosphatase, EC 2.4.2.1
   H+ + Nicotinate + alpha-D-Ribose 1-phosphate <-> Nicotinate D-ribonucleoside + phosphate  (cytosol)
   Genes: A1UY_RS18625 or (WP_000084573.1 or WP_000224879.1)

12. L-aspartate oxidase, EC 1.4.3.16
   L-aspartate + O2 -> Hydrogen peroxide + H+ + Iminoaspartate  (cytosol)
   Genes: 1182688.3.3240.peg

13. NAD Kinase, EC 2.7.1.23
   ATP + NAD+ -> ADP + H+ + NADP+  (cytosol)
   Genes: A1UY_RS06210

14. NAD kinase (dTTP), EC 2.7.1.23
   dTTP + NAD+ -> dTDP + H+ + NADP+  (cytosol)
   Genes: A1UY_RS06210

15. nicotinamide-nucleotide adenylyltransferase, EC 2.7.7.1, 2.7.7.18
   ATP + H+ + NMN -> NAD+ + Diphosphate  (cytosol)
   Genes: A1UY_RS18595 or A1UY_RS15560

16. NMN phosphatase, EC 3.1.3.2
   ADP + H+ + NMN -> ATP + N-Ribosylnicotinamide  (cytosol)
   Genes: A1UY_RS18595 or A1UY_RS18430

17. Purine-Nucleoside Phosphorylase, EC 2.4.2.-, 2.4.2.1
   phosphate + N-Ribosylnicotinamide <-> H+ + Nicotinamide + alpha-D-Ribose 1-phosphate  (cytosol)
   Genes: A1UY_RS18625 or (WP_000224879.1 or WP_000084573.1)

18. nicotinamidase, EC 3.5.1.19
   H2O + Nicotinamide -> Nicotinate + Ammonium  (cytosol)
   Genes: A1UY_RS10340

19. NAD(P) transhydrogenase (B-specific), EC 1.6.1.1
   NAD+ + NADPH <-> NADH + NADP+  (cytosol)
   Genes: (WP_001120810.1 or A1UY_RS20800) or A1UY_RS11170 or (A1UY_RS11175 or WP_000014036.1)